One subsystem of Path2Models BMID000000141213, a genome-scale metabolic model of Mycoplasma pneumoniae 309: 24 reactions and 43 genes.
The model assigns no subsystems; reactions are grouped by the KEGG pathway of their KEGG reaction, so a group may be only a fragment of its pathway. Arrows are two-way because the pipeline did not curate directions.

reaction | equation | compartment | EC | gene rule | PMID
10-Formyltetrahydrofolate:L-methionyl-tRNA N-formyltransferase | (6S)-5,6,7,8-tetrahydrofolate + N-formylmethionyl-tRNA(fMet) ⇌ 10-formyltetrahydrofolate(2-) + Met-tRNA(Met) | intracellular | 2.1.2.9 | MPNA5430 | -
L-Methionine:tRNAMet ligase (AMP-forming) | H(+) + diphosphate(3-) + AMP + Met-tRNA(Met) ⇌ ATP + L-methionine zwitterion + tRNA(Met) | intracellular | 6.1.1.10 | MPNA0230 or MetaCyc_GJU8_25_MONOMER | -
L-Cysteine:tRNA(Cys) ligase (AMP-forming) | H(+) + ATP + L-cysteine zwitterion + tRNA(Cys) ⇌ diphosphate(3-) + AMP + L-cysteinyl-tRNA(Cys) | intracellular | 6.1.1.16 | MPNA3560 or MetaCyc_GJU8_379_MONOMER | -
L-Isoleucine:tRNA(Ile) ligase (AMP-forming) | H(+) + diphosphate(3-) + AMP + L-isoleucyl-tRNA(Ile) ⇌ L-isoleucine zwitterion + ATP + tRNA(Ile) | intracellular | 6.1.1.5 | MPNA5200 or MetaCyc_GJU8_568_MONOMER | -
L-Asparagine:tRNA(Asn) ligase (AMP-forming) | H(+) + diphosphate(3-) + AMP + Asn-tRNA(Asn) ⇌ L-asparagine zwitterion + ATP + tRNA(Asn) | intracellular | 6.1.1.22 | MPNA2520 or MetaCyc_GJU8_265_MONOMER | -
L-Histidine:tRNA(His) ligase (AMP-forming) | H(+) + diphosphate(3-) + AMP + L-histidyl-tRNA(His) ⇌ L-histidine zwitterion + ATP + tRNA(His) | intracellular | 6.1.1.21 | MPNA0450 or MetaCyc_GJU8_48_MONOMER | -
L-Phenylalanine:tRNA(Ala) ligase (AMP-forming) | H(+) + diphosphate(3-) + AMP + L-phenylalanyl-tRNA(Phe) ⇌ ATP + tRNA(Phe) + L-phenylalanine | intracellular | 6.1.1.20 | MPNA1050 or MPNA1060 or MetaCyc_GJU8_114_MONOMER or MetaCyc_GJU8_115_MONOMER | -
L-Arginine:tRNA(Arg) ligase (AMP-forming) | 2 H(+) + diphosphate(3-) + AMP + Arg-tRNA(Arg) ⇌ ATP + L-argininium(1+) + tRNA(Arg) | intracellular | 6.1.1.19 | MPNA5560 or MetaCyc_GJU8_608_MONOMER | -
glycine:tRNA(Gly) ligase (AMP-forming) | H(+) + diphosphate(3-) + AMP + glycyl-tRNA(Gly) ⇌ glycine + ATP + tRNA(Gly) | intracellular | 6.1.1.14 | MPNA3540 or MetaCyc_GJU8_377_MONOMER | -
L-Aspartate:tRNA(Asp) ligase (AMP-forming) | ATP + L-aspartate(1-) + tRNA(Asp) ⇌ diphosphate(3-) + AMP + L-aspartyl-tRNA(Asn) | intracellular | 6.1.1.12, 6.1.1.23 | MPNA0460 or MetaCyc_GJU8_49_MONOMER | -
Asp-tRNA(Asn):L-glutamine amido-ligase (ADP-forming) | H2O + ATP + L-glutamine zwitterion + L-aspartyl-tRNA(Asn) ⇌ 2 H(+) + ADP + L-glutamate + Asn-tRNA(Asn) + phosphate | intracellular | 6.3.5.6 | MPNA2370 or MPNA2380 | -
L-glutamate:tRNA(Glu) ligase (AMP-forming) | ATP + L-glutamate + tRNA(Glu) ⇌ diphosphate(3-) + AMP + L-glutamyl-tRNA(Glu) | intracellular | 6.1.1.17, 6.1.1.24 | MPNA6780 or MetaCyc_GJU8_740_MONOMER | -
Glu-tRNA(Gln):L-glutamine amido-ligase(ADP-forming) | H2O + ATP + L-glutamine zwitterion + L-glutamyl-tRNA(Glu) ⇌ 2 H(+) + ADP + L-glutamate + Gln-tRNA(Gln) + phosphate | intracellular | 6.3.5.7 | MPNA2370 or MPNA2380 | -
L-Glutamine:tRNA(Gln) ligase (AMP-forming) | H(+) + diphosphate(3-) + AMP + Gln-tRNA(Gln) ⇌ ATP + L-glutamine zwitterion + tRNA(Gln) | intracellular | 6.1.1.18 | - | -
L-Serine:tRNA(Ser) ligase (AMP-forming) | H(+) + diphosphate(3-) + AMP + L-seryl-tRNA(Ser) ⇌ ATP + L-serine + tRNA(Ser) | intracellular | 6.1.1.11 | MPNA0050 or MetaCyc_GJU8_5_MONOMER | -
L-serine:tRNASec ligase (AMP-forming) | H(+) + ATP + L-serine + tRNA(Sec) ⇌ diphosphate(3-) + AMP + L-seryl-tRNA(Sec) | intracellular | 6.1.1.11 | MPNA0050 or MetaCyc_GJU8_5_MONOMER | -
L-Valine:tRNAVal ligase (AMP-forming) | H(+) + diphosphate(3-) + AMP + L-valyl-tRNA(Val) ⇌ L-valine zwitterion + ATP + tRNA(Val) | intracellular | 6.1.1.9 | MPNA4800 or MetaCyc_GJU8_528_MONOMER | -
L-Alanine:tRNA(Ala) ligase (AMP-forming) | H(+) + diphosphate(3-) + AMP + Ala-tRNA(Ala) ⇌ ATP + L-alanine zwitterion + tRNA(Ala) | intracellular | 6.1.1.7 | MPNA4190 or MetaCyc_GJU8_457_MONOMER | -
L-Lysine:tRNALys ligase (AMP-forming) | H(+) + ATP + L-lysinium(1+) + MNXM95609 ⇌ diphosphate(3-) + AMP + L-lysyl-tRNA(Lys) | intracellular | 6.1.1.6 | MPNA2770 or MetaCyc_GJU8_291_MONOMER | -
L-Leucine:tRNA(Leu) ligase (AMP-forming) | H(+) + diphosphate(3-) + AMP + Leu-tRNA(Leu) ⇌ L-leucine zwitterion + ATP + tRNA(Leu) | intracellular | 6.1.1.4 | MPNA3840 or MetaCyc_GJU8_413_MONOMER | -
L-Threonine:tRNA(Thr) ligase (AMP-forming) | H(+) + diphosphate(3-) + AMP + L-threonyl-tRNA(Thr) ⇌ L-threonine zwitterion + ATP + tRNA(Thr) | intracellular | 6.1.1.3 | MPNA5530 or MetaCyc_GJU8_605_MONOMER | -
L-Tryptophan -tRNA(Trp) ligase (AMP-forming) | H(+) + diphosphate(3-) + AMP + L-tryptophyl-tRNA(Trp) ⇌ ATP + tRNA(Trp) + L-tryptophan zwitterion | intracellular | 6.1.1.2 | MPNA2650 or MetaCyc_GJU8_278_MONOMER | -
L-Tyrosine:tRNA(Tyr) ligase (AMP-forming) | H(+) + diphosphate(3-) + AMP + L-tyrosyl-tRNA(Tyr) ⇌ ATP + L-tyrosine zwitterion + tRNA(Tyr) | intracellular | 6.1.1.1 | MPNA6690 or MetaCyc_GJU8_731_MONOMER | -
L-proline:tRNA(Pro) ligase (AMP-forming) | H(+) + diphosphate(3-) + AMP + L-prolyl-tRNA(Pro) ⇌ L-proline + ATP + tRNA(Pro) | intracellular | 6.1.1.15 | MPNA4020 or MetaCyc_GJU8_438_MONOMER | -

Genes: MPNA5430, MPNA5200, MetaCyc_GJU8_568_MONOMER, MPNA2520, MetaCyc_GJU8_265_MONOMER, MPNA0450, MetaCyc_GJU8_48_MONOMER, MPNA1050, MPNA1060, MetaCyc_GJU8_114_MONOMER, MetaCyc_GJU8_115_MONOMER, MPNA5560, MetaCyc_GJU8_608_MONOMER, MPNA3560, MetaCyc_GJU8_379_MONOMER, MPNA3540, MetaCyc_GJU8_377_MONOMER, MPNA0460, MetaCyc_GJU8_49_MONOMER, MPNA0050, MetaCyc_GJU8_5_MONOMER, MPNA0230, MetaCyc_GJU8_25_MONOMER, MPNA4800, MetaCyc_GJU8_528_MONOMER, MPNA4190, MetaCyc_GJU8_457_MONOMER, MPNA2770, MetaCyc_GJU8_291_MONOMER, MPNA3840, MetaCyc_GJU8_413_MONOMER, MPNA5530, MetaCyc_GJU8_605_MONOMER, MPNA2650, MetaCyc_GJU8_278_MONOMER, MPNA6690, MetaCyc_GJU8_731_MONOMER, MPNA4020, MetaCyc_GJU8_438_MONOMER, MPNA6780, MetaCyc_GJU8_740_MONOMER, MPNA2370, MPNA2380

Subsystem: Aminoacyl-tRNA biosynthesis